One subsystem of Lactobacillus rhamnosus strain Lrh21 (Tjmoutinho/Lactobacillus), a genome-scale metabolic model of Lacticaseibacillus rhamnosus: 7 reactions and 8 genes.
The model file names no subsystems; reactions are grouped by the subsystem or pathway that their identifiers have in BiGG, VMH, KEGG or MetaCyc, so a group may be only a fragment of its pathway.

1. ATP:thiamine diphosphotransferase, EC 2.7.6.2
   ATP + Thiamin <-> AMP + TPP + H+  (cytosol)
   Genes: 47715_._161_._peg_._219

2. ATP:thiamin-phosphate phosphotransferase, EC 2.7.4.16
   ATP + H+ + Thiamine phosphate <-> ADP + TPP  (cytosol)
   Genes: 47715_._161_._peg_._2829

3. Thiamin hydrolase, EC 3.5.99.2
   H2O + Thiamin -> H+ + Toxopyrimidine + 4-Methyl-5--2-hydroxyethyl-thiazole  (cytosol)
   Genes: 47715_._161_._peg_._748 or 47715_._161_._peg_._2509

4. ATP:4-amino-5-hydroxymethyl-2-methylpyrimidine 5-phosphotransferase, EC 2.7.1.49
   ATP + Toxopyrimidine <-> ADP + H+ + 4-Amino-5-phosphomethyl-2-methylpyrimidine  (cytosol)
   Genes: 47715_._161_._peg_._752 or 47715_._161_._peg_._924

5. ATP:4-amino-2-methyl-5-phosphomethylpyrimidine phosphotransferase, EC 2.7.4.7
   ATP + H+ + 4-Amino-5-phosphomethyl-2-methylpyrimidine <-> ADP + 4-Amino-2-methyl-5-diphosphomethylpyrimidine  (cytosol)
   Genes: 47715_._161_._peg_._752 or 47715_._161_._peg_._924

6. 2-methyl-4-amino-5-hydroxymethylpyrimidine-diphosphate:4-methyl-5-(2-phosphoethyl)-thiazole 2-methyl-4-aminopyridine-5-methenyltransferase, EC 2.5.1.3
   4-Methyl-5--2-phosphoethyl-thiazole + 4-Amino-2-methyl-5-diphosphomethylpyrimidine <-> PPi + Thiamine phosphate  (cytosol)
   Genes: 47715_._161_._peg_._751

7. ATP:4-methyl-5-(2-hydroxyethyl)-thiazole 2-phosphotransferase, EC 2.7.1.50
   ATP + 4-Methyl-5--2-hydroxyethyl-thiazole <-> ADP + H+ + 4-Methyl-5--2-phosphoethyl-thiazole  (cytosol)
   Genes: 47715_._161_._peg_._750

Subsystem: Thiamine metabolism